Amino Acid Metabolism in an organism or community that the file does not name
Subsystem of SRR9219826.asm1 (Gibbons-Lab/2021_microbiome_course_data), a genome-scale metabolic model of an organism or community that the file does not name. It holds 43 reactions and 24 genes.
The model file names no subsystems; reactions are grouped by the subsystem or pathway that their identifiers have in BiGG, VMH, KEGG or MetaCyc, so a group may be only a fragment of its pathway.

reaction | equation | compartment | EC | gene rule | PMID
2ACLMM: 2-Acetolactate methylmutase | (S)-2-Acetolactate → 2-Oxo-3-hydroxyisovalerate | cytosol | - | k141_48_91 | -
KARA4: (R)-2,3-Dihydroxy-3-methylbutanoate:NADP+ oxidoreductase | (R)-2,3-Dihydroxy-3-methylbutanoate + NADP+ ⇌ 2-Oxo-3-hydroxyisovalerate + H+ + NADPH | cytosol | - | k141_48_91 | -
2MBALDH: 2 methylbutanal dehydrogenase acid forming | 2 methylbutyraldehyde + H2O + NAD+ ⇌ 2 methyl butanoic acid + 2 H+ + NADH | cytosol | - | - | -
ACLS_b: Acetolactate synthase | (S)-2-Acetolactate + Thiamine diphosphate ⇌ Hydroxy ethyl Thiamin diphosphate + Pyruvate | cytosol | 2.2.1.6 | - | -
ACSERHS: O3-Acetyl-L-serine acetate-lyase (adding hydrogen sulfide) | O-Acetyl-L-serine + Reduced thioredoxin + Thiosulfate → Acetate + L-Cysteine + Sulfite + Oxidized thioredoxin + H+ | cytosol | - | k141_39_354 | -
ASPTA4: Aspartate transaminase | 2-Oxoglutarate + L-Cysteine → L-Glutamate + Mercaptopyruvate | cytosol | - | k141_55_91 | -
ADPTA: Acetyldiaminopimelate transaminase | 2-Oxoglutarate + N6 Acetyl LL 2 6 diaminoheptanedioate + H+ ⇌ N Acetyl L 2 amino 6 oxopimelate + L-Glutamate | cytosol | - | - | -
AMPEP5: Aminopeptidase | Ala L glu L + H2O ⇌ L-Alanine + L-Glutamate | cytosol | - | k141_20_118 | -
ALAD_L: L-alanine dehydrogenase | L-Alanine + H2O + NAD+ → H+ + NADH + Ammonium + Pyruvate | cytosol | 1.4.1.1 | k141_39_79 | -
AMPEP13: Aminopeptidase | Ala L asp L + H2O ⇌ L-Alanine + L-Aspartate | cytosol | - | k141_20_118 | -
AMPEP14: Aminopeptidase | H2O + H+ + Met L ala L C8H16N2O3S ⇌ L-Alanine + L-Methionine | cytosol | - | k141_20_118 | -
AMPEP10: Aminopeptidase | Gly asp L + H2O ⇌ L-Aspartate + Glycine | cytosol | - | k141_20_118 | -
ARGSS2: Argininosuccinate synthase, reversible | L-Aspartate + ATP + L-Citrulline → AMP + N(omega)-(L-Arginino)succinate + Diphosphate + H+ | cytosol | - | k141_38_143 | -
AMPEP1: Aminopeptidase | Gly asn L + H2O ⇌ L-Asparagine + Glycine | cytosol | - | k141_20_118 | -
AMPEP8: Aminopeptidase | Gly glu L + H2O ⇌ L-Glutamate + Glycine | cytosol | - | k141_20_118 | -
ORNTAC: Ornithine transacetylase | N2-Acetyl-L-ornithine + L-Glutamate ⇌ N-Acetyl-L-glutamate + Ornithine | cytosol | 2.3.1.35 | k141_38_148 | -
OCBT_2: Ornithine carbamoyltransferase | Carbamoyl phosphate + Ornithine ⇌ L-Citrulline + H+ + Phosphate | cytosol | - | k141_38_145 | -
AMPEP11: Aminopeptidase | Gly pro L C7H12N2O3 + H2O → Glycine + H+ + L-Proline | cytosol | - | k141_20_118 | -
AMPEP15: Aminopeptidase | H2O + Proline-histidine-glutamine tripeptide → L-Glutamate + L-Histidine + L-Proline | cytosol | - | k141_20_118 | -
AMPEP18: Aminopeptidase | H2O + Serine-glutamine-glycine tripeptide → L-Glutamate + Glycine + L-Serine | cytosol | - | k141_20_118 | -
CBPS_1: Carbamoyl-phosphate synthase (glutamine-hydrolysing) | 2 ATP + L-Glutamine + H2O + Bicarbonate → 2 ADP + Carbamoyl phosphate + L-Glutamate + 2 H+ + Phosphate | cytosol | - | k141_39_290 and k141_39_291 | -
CHORS_1: Chorismate synthase | 5-O-(1-Carboxyvinyl)-3-phosphoshikimate → Chorismate + Phosphate | cytosol | - | k141_39_100 | -
CYSGL: Cystathionine gamma-lyase | O-Acetyl-L-serine + L-Homocysteine → Acetate + L-Cystathionine + H+ | cytosol | - | k141_39_353 | -
DHQS_2: 3-dehydroquinate synthase | 2-Dehydro-3-deoxy-D-arabino-heptonate 7-phosphate → 3-Dehydroquinate + Phosphate | cytosol | - | k141_39_99 | -
HSK_2: Homoserine kinase | ATP + L-Homoserine → ADP + O-Phospho-L-homoserine + H+ | cytosol | - | k141_49_92 | -
IPMD_1: 3-isopropylmalate dehydrogenase | 3-Carboxy-2-hydroxy-4-methylpentanoate + NAD+ → (2S)-2-isopropyl-3-oxosuccinate + H+ + NADH | cytosol | - | k141_17_48 | -
IPMD2: (2S)-2-isopropyl-3-oxosuccinate decarboxylation (spontaneous) | (2S)-2-isopropyl-3-oxosuccinate + H+ → 4-Methyl-2-oxopentanoate + CO2 | cytosol | - | - | -
LDAPAT: LL-diaminopimelate aminotransferase | LL-2,6-Diaminoheptanedioate + 2-Oxoglutarate → L-Glutamate + H2O + H+ + 2,3,4,5-Tetrahydrodipicolinate | cytosol | 2.6.1.83 | k141_39_331 | -
LHISO: L-Histidinol NAD oxidoreductase | L-Histidinol + NAD+ → H+ + L-Histidinal + NADH | cytosol | - | k141_20_163 | -
LHIST: L-Histidinal NAD oxidoreductase | H2O + L-Histidinal + NAD+ → 2 H+ + L-Histidine + NADH | cytosol | - | k141_20_163 | -
MHPGLUT2: 5-methyltetrahydropteroyltriglutamate methyltransferase | S-Adenosyl-L-homocysteine + H+ + 5 Methyltetrahydropteroyltri L glutamate C25H36N8O12 ⇌ S-Adenosyl-L-methionine + Tetrahydropteroyltri L glutamate C24H34N8O12 | cytosol | - | k141_39_42 | -
PLPS: Pyridoxal-5-phosphate synthase | Glyceraldehyde 3-phosphate + L-Glutamine + Alpha-D-Ribose 5-phosphate → L-Glutamate + 3 H2O + H+ + Phosphate + Pyridoxal 5'-phosphate | cytosol | - | k141_49_100 and k141_49_101 | -
PLPS_1: Pyridoxal-5-phosphate synthase | Glyceraldehyde 3-phosphate + L-Glutamine + D-Ribulose 5-phosphate → L-Glutamate + 3 H2O + H+ + Phosphate + Pyridoxal 5'-phosphate | cytosol | - | k141_49_100 and k141_49_101 | -
PRATPP_1: Phosphoribosyl-ATP pyrophosphatase | H2O + 1-(5-Phosphoribosyl)-ATP → Diphosphate + 1-(5-Phosphoribosyl)-AMP + H+ | cytosol | - | k141_38_94 | -
PTAILE: 2 oxobutanoyl coa phosphotransacetylation | 2-Methylbutanoyl-CoA + Phosphate → 2 methylbutanoyl p + CoA | cytosol | - | k141_39_118 | -
ACKILE: 2 methylbutanoyl p acyl kinase | 2 methylbutanoyl p + ADP → 2 methyl butanoic acid + ATP | cytosol | - | k141_39_117 | -
PTALEU: Isovaleryl coa phosphotransacetylation | Isovaleryl-CoA + Phosphate → CoA + Isovaleryl phosphate | cytosol | - | k141_39_118 | -
ACKLEU: Isovaleryl p acyl kinase | ADP + Isovaleryl phosphate → 3 methylbutanoic acid + ATP | cytosol | - | k141_39_117 | -
PTAVAL: Isobutyryl phosphotransacetylase | Isobutyryl-CoA + Phosphate → CoA + Isobutyryl phosphate | cytosol | - | k141_39_118 | -
ACKVAL: Isobutyryl p acyl kinase | ADP + Isobutyryl phosphate → 2 methylpropanoic acid + ATP | cytosol | - | k141_39_117 | -
2MPAt6: 2 methylpropanoic acid transport H symport | 2 methylpropanoic acid [cytosol] + H+ [cytosol] ⇌ 2 methylpropanoic acid [extracellular space] + H+ [extracellular space] | several | - | - | -
PTHRP: Phospho-threonine phosphatase | H2O + L-Threonine O-3-phosphate ⇌ Phosphate + L-Threonine | cytosol | - | k141_48_58 | -
PHPYROX: Phenylpyruvate oxidation chemical | O2 + Phenylpyruvate → Benzaldehyde + H+ + Oxalate | cytosol | - | - | -

Genes: k141_48_91, k141_39_117, k141_39_354, k141_39_79, k141_20_118, k141_38_143, k141_55_91, k141_39_290, k141_39_291, k141_39_100, k141_39_353, k141_39_99, k141_49_92, k141_17_48, k141_39_331, k141_20_163, k141_39_42, k141_38_145, k141_38_148, k141_49_100, k141_49_101, k141_38_94, k141_39_118, k141_48_58